Cardiolipin Biosynthesis CL(10:0/10:0/25:0/a-25:0) (SMP0597224)

Organism: Rattus norvegicus
Category: Metabolite Pathway / Metabolic
Propagated by homology from SMP0175583

Summary:
Cardiolipin (CL) is an important component of the inner mitochondrial membrane where it constitutes about 20% of the total lipid composition. It is essential for the optimal function of numerous enzymes that are involved in mitochondrial energy metabolism (Wikipedia). Cardiolipin biosynthesis occurs mainly in the mitochondria, but there also exists an alternative synthesis route for CDP-diacylglycerol that takes place in the endoplasmic reticulum. This second route may supplement this pathway. All membrane-localized enzymes are coloured dark green in the image. First, dihydroxyacetone phosphate (or glycerone phosphate) from glycolysis is used by the cytosolic enzyme glycerol-3-phosphate dehydrogenase [NAD(+)] to synthesize sn-glycerol 3-phosphate. Second, the mitochondrial outer membrane enzyme glycerol-3-phosphate acyltransferase esterifies an acyl-group to the sn-1 position of sn-glycerol 3-phosphate to form 1-acyl-sn-glycerol 3-phosphate (lysophosphatidic acid or LPA). Third, the enzyme 1-acyl-sn-glycerol-3-phosphate acyltransferase converts LPA into phosphatidic acid (PA or 1,2-diacyl-sn-glycerol 3-phosphate) by esterifying an acyl-group to the sn-2 position of the glycerol backbone. PA is then transferred to the inner mitochondrial membrane to continue cardiolipin synthesis. Fourth, magnesium-dependent phosphatidate cytidylyltransferase catalyzes the conversion of PA into CDP-diacylglycerol. Fifth, CDP-diacylglycerol--glycerol-3-phosphate 3-phosphatidyltransferase synthesizes phosphatidylglycerophosphate (PGP). Sixth, phosphatidylglycerophosphatase and protein-tyrosine phosphatase dephosphorylates PGP to form phosphatidylglycerol (PG). Last, cardiolipin synthase catalyzes the synthesis of cardiolipin by transferring a phosphatidyl group from a second CDP-diacylglycerol to PG. It requires a divalent metal cation cofactor.

References:
PMID 15057822, PMID 22673903, PMID 15489334, PMID 15632090